AAA028I14_SEED_model (joshamilton/Hamilton_acI_2017): Galactose metabolism
Organism: an organism or community that the file does not name
8 reactions and 5 genes.
The model file names no subsystems; reactions are grouped by the subsystem or pathway that their identifiers have in BiGG, VMH, KEGG or MetaCyc, so a group may be only a fragment of its pathway.

- ATP + D-Tagatose 6-phosphate <-> ADP + D-Tagatose 1,6-biphosphate in the cytosol_0. ATP:D-tagatose-6-phosphate 1-phosphotransferase (EC 2.7.1.145), encoded by AAA028I14_CDS_887.
- UDP-glucose <-> UDP-galactose in the cytosol_0. UDPglucose 4-epimerase (EC 5.1.3.2), encoded by AAA028I14_CDS_853.
- D-Galactose 1-phosphate + UTP <-> UDP-galactose + PPi in the cytosol_0. UTP:alpha-D-hexose-1-phosphate uridylyltransferase (EC 2.7.7.10), encoded by AAA028I14_CDS_854.
- Manninotriose + H2O -> Melibiose + Galactose in the cytosol_0. rxn03838 (EC 3.2.1.22), encoded by AAA028I14_CDS_855.
- ATP + Galactose <-> D-Galactose 1-phosphate + ADP in the cytosol_0. ATP:D-galactose 1-phosphotransferase (EC 2.7.1.6), encoded by AAA028I14_CDS_852.
- H2O + Melibiose <-> D-Glucose + Galactose in the cytosol_0. alpha-D-Glucoside glucohydrolase (EC 3.2.1.22), encoded by AAA028I14_CDS_855.
- H2O + Stachyose -> Melitose + Galactose in the cytosol_0. a-galactosidase (stachyose) (EC 3.2.1.22), encoded by AAA028I14_CDS_855.
- H2O + Melitose -> Sucrose + Galactose in the cytosol_0. Raffinose galactohydrolase (EC 3.2.1.22), encoded by AAA028I14_CDS_855.